Thiamine metabolism in Yarrowia lipolytica
Subsystem of Genome-scale model of Yarrowia lipolytica W29 (yhong075-sketch/iyali26_gem), a genome-scale metabolic model of Yarrowia lipolytica. It holds 9 reactions and 10 genes.

1. thiamin phosphatase (R751), EC 3.1.3.-, 3.1.3.2
   H2O + TMP → phosphate + thiamine  (extracellular)
   Genes: YALI1_C09285g or (YALI1_A12688g and COBRAProtein92 and YALI1_E38701g and COBRAProtein94 and YALI1_F30289g and YALI1_F33143g)
   Rhea 47948, 47949; KEGG R02135; MetaNetX MNXR104823

2. hydroxyethylthiazole kinase (R408), EC 2.7.1.50
   ATP + 5-(2-hydroxyethyl)-4-methylthiazole → H+_p+1 + ADP + 4-methyl-5-(2-phosphonooxyethyl)thiazole  (cytoplasm)
   Genes: YALI1_C22186g
   Rhea 24212, 24213; KEGG R04448; MetaNetX MNXR100611

3. thiamine-phosphate diphosphorylase (R754), EC 2.5.1.3
   H+_p+1 + 4-methyl-5-(2-phosphonooxyethyl)thiazole + 4-amino-2-methyl-5-diphosphomethylpyrimidine → diphosphate + TMP  (cytoplasm)
   Genes: YALI1_C22186g
   Rhea 47848, 47849; KEGG R10712; MetaNetX MNXR188922

4. thiamin phosphatase (R1337), EC 3.1.3.-, 3.1.3.1, 3.1.3.2, 3.1.3.100
   H2O + TMP → phosphate + thiamine  (cytoplasm)
   Rhea 47948, 47949; KEGG R02135; MetaNetX MNXR104823

5. thiamine diphosphokinase (R752), EC 2.7.6.2
   ATP + thiamine → H+_p+1 + AMP + TDP  (cytoplasm)
   Genes: YALI1_E25443g
   Rhea 11576, 11577; KEGG R00619; MetaNetX MNXR104886

6. thiamine-diphosphate kinase (R753), EC 2.7.6.2
   ATP + TDP → ADP + TTP  (cytoplasm)
   Genes: YALI1_E25443g
   Rhea 11240, 11241; KEGG R00616; MetaNetX MNXR104888

7. thiaminase (R1338), EC 3.5.99.2
   H2O + thiamine → H+_p+1 + 5-(2-hydroxyethyl)-4-methylthiazole + 4-amino-5-hydroxymethyl-2-methylpyrimidine  (cytoplasm)
   Rhea 17509, 17510; KEGG R02133; MetaNetX MNXR104901

8. hydroxymethylpyrimidine kinase (ATP) (R413), EC 2.7.1.49
   ATP + 4-amino-5-hydroxymethyl-2-methylpyrimidine → ADP + 4-amino-2-methyl-5-phosphomethylpyrimidine  (cytoplasm)
   Genes: YALI1_E05103g
   Rhea 23096, 23097; KEGG R03471; MetaNetX MNXR188235

9. phosphomethylpyrimidine kinase (R645), EC 2.7.4.7
   ATP + 4-amino-2-methyl-5-phosphomethylpyrimidine → ADP + 4-amino-2-methyl-5-diphosphomethylpyrimidine  (cytoplasm)
   Genes: YALI1_E05103g
   Rhea 19893, 19894; KEGG R04509; MetaNetX MNXR103045

Genes: YALI1_C22186g, YALI1_E05103g, YALI1_C09285g, YALI1_A12688g, COBRAProtein92, YALI1_E38701g, COBRAProtein94, YALI1_F30289g, YALI1_F33143g, YALI1_E25443g